One subsystem of Lactobacillus farciminis strain CNCM-I-3699-S (Tjmoutinho/Lactobacillus), a genome-scale metabolic model of Companilactobacillus farciminis: 6 reactions and 1 gene.
The model file names no subsystems; reactions are grouped by the subsystem or pathway that their identifiers have in BiGG, VMH, KEGG or MetaCyc, so a group may be only a fragment of its pathway.

1. hydroxycinnamoyl-CoA:anthocyanidin 3,5-diglucoside 5-O-glucoside-6'''-O-hydroxycinnamoyltransferase, EC 2.3.1.153
   4-Coumaroyl-CoA + Pelargonin ⇌ CoA + Pelargonidin 3-O-beta-D-glucoside 5-O-(6-coumaroyl-beta-D-glucoside)  (cytosol)
   Genes: 1612_._27_._peg_._399

2. hydroxycinnamoyl-CoA:anthocyanidin 3,5-diglucoside 5-O-glucoside-6'''-O-hydroxycinnamoyltransferase, EC 2.3.1.153
   Caffeoyl-CoA + Cyanin ⇌ CoA + Cyanidin 3-glucoside 5-caffeoylglucoside  (cytosol)
   Genes: 1612_._27_._peg_._399

3. hydroxycinnamoyl-CoA:anthocyanidin 3,5-diglucoside 5-O-glucoside-6'''-O-hydroxycinnamoyltransferase, EC 2.3.1.153
   Caffeoyl-CoA + Delphin ⇌ CoA + Delphinidin 3-glucoside 5-caffoyl-glucoside  (cytosol)
   Genes: 1612_._27_._peg_._399

4. hydroxycinnamoyl-CoA:anthocyanidin 3,5-diglucoside 5-O-glucoside-6'''-O-hydroxycinnamoyltransferase, EC 2.3.1.153
   4-Coumaroyl-CoA + Delphin ⇌ CoA + Delphinidin 3-O-beta-D-glucoside 5-O-(6-coumaroyl-beta-D-glucoside)  (cytosol)
   Genes: 1612_._27_._peg_._399

5. hydroxycinnamoyl-CoA:anthocyanidin 3,5-diglucoside 5-O-glucoside-6'''-O-hydroxycinnamoyltransferase, EC 2.3.1.153
   Caffeoyl-CoA + Pelargonin ⇌ CoA + Pelargonidin 3-glucoside 5-caffeoylglucoside  (cytosol)
   Genes: 1612_._27_._peg_._399

6. hydroxycinnamoyl-CoA:anthocyanidin 3,5-diglucoside 5-O-glucoside-6'''-O-hydroxycinnamoyltransferase, EC 2.3.1.153
   4-Coumaroyl-CoA + Cyanin ⇌ CoA + Cyanidin 3-O-beta-D-glucoside 5-O-(6-coumaroyl-beta-D-glucoside)  (cytosol)
   Genes: 1612_._27_._peg_._399

Subsystem: Anthocyanin biosynthesis